Iron uptake and metabolism in Pseudomonas putida KT2440
Subsystem of iJN1463_naringenin_mod (SBGlab/introduccion_a_FLYCOP), a genome-scale metabolic model of Pseudomonas putida KT2440. It holds 40 reactions and 34 genes.
The model file names no subsystems; reactions are grouped by the subsystem or pathway that their identifiers have in BiGG, VMH, KEGG or MetaCyc, so a group may be only a fragment of its pathway.

1. L Aspartate 3 hydroxylase (ASP3H)
   2-Oxoglutarate + L-Aspartate + O2 -> Erythro 3 HydroxyL aspartate + CO2 + Succinate  (cytosol)
   Genes: PP_4222

2. Ferribactin synthase  P putida specific (FBACS)
   L-2,4-Diaminobutanoate + Erythro 3 HydroxyL aspartate + L-Aspartate + Glycine + N5 hydroxyL ornithine + Ornithine + L-Serine -> Ferribactin Pputida KT2440 specific + 6 H2O  (cytosol)
   Genes: PP_4219 and PP_4243 and PP_4221 and PP_4220

3. Iron transport from ferric dicitrate via ABC system  periplasm (FE3DCIT2abcpp)
   ATP [cytosol] + Fe(III)dicitrate [periplasm] + H2O [cytosol] -> ADP [cytosol] + Fe(III)dicitrate [cytosol] + H+ [cytosol] + Phosphate [cytosol]
   Genes: ((PP_2593 or PP_2594) and PP_2592 and PP_2591) or (PP_2417 and PP_2416 and PP_2418)

4. Ferric dicitrate chelation (FE3DCITCH)
   2 Citrate + Iron (Fe3+) <-> Fe(III)dicitrate  (cytosol)
   Genes: PP_s0001

5. Ferric dicitrate reductase  frxr 42 (FE3DCITR)
   Ferredoxin (reduced form 4:2) + 2 Fe(III)dicitrate -> 4 Citrate + Ferredoxin (oxidized form 4:2) + 2 Fe2+  (cytosol)
   Genes: PP_1638

6. Ferredoxin oxidoreductase (FRDO5r)
   Ferredoxin (reduced form 4:2) + H+ + NADP+ <-> Ferredoxin (oxidized form 4:2) + NADPH  (cytosol)
   Genes: (PP_1625 and PP_1638) or (PP_1625 and PP_4646)

7. Ferredoxin oxidoreductase (FRDO6r)
   Ferredoxin (reduced form 4:2) + H+ + NAD+ <-> Ferredoxin (oxidized form 4:2) + NADH  (cytosol)
   Genes: PP_1625 and PP_4646

8. Ferric dicitrate reductase  frxr 22 (FE3DCITR2)
   Ferredoxin oxided form 2Fe 2S + Fe(III)dicitrate -> 2 Citrate + Ferredoxin oxided form 2Fe 2S + Fe2+  (cytosol)
   Genes: PP_0847 and PP_4646

9. Ferredoxin oxidoreductase (FRDO4r)
   2 Ferredoxin oxided form 2Fe 2S + H+ + NADP+ <-> 2 Ferredoxin oxided form 2Fe 2S + NADPH  (cytosol)
   Genes: PP_0847 and PP_4646

10. Ferredoxin oxidoreductase (FRDO7r)
   2 Ferredoxin oxided form 2Fe 2S + H+ + NAD+ <-> 2 Ferredoxin oxided form 2Fe 2S + NADH  (cytosol)
   Genes: PP_0847 and PP_4646

11. Ferric dicitrate reductase  fmn (FE3DCITR3)
   Reduced FMN + 2 Fe(III)dicitrate -> 4 Citrate + FMN + 2 Fe2+ + 2 H+  (cytosol)
   Genes: PP_1638 or PP_4646

12. FMN reductase (FMNRx2_copy1), EC 1.5.1.-, 1.5.1.38, 1.5.1.39
   FMN + H+ + NADPH <-> Reduced FMN + NADP+  (cytosol)
   Genes: PP_1638

13. Mycobactin reductase  fmn (MCBTFR2)
   Reduced FMN + 2 Iron III chelated mycobactin T -> FMN + 2 Fe2+ + 2 H+ + 2 Mycobactin T  (cytosol)

14. FMN reductase (FMNRx2_copy2), EC 1.5.1.-, 1.5.1.38, 1.5.1.39
   FMN + H+ + NADPH -> Reduced FMN + NADP+  (cytosol)
   Genes: PP_0236 or PP_1638 or PP_4646

15. Carboxymycobactin reductase  fmn (CMCBTFR2)
   Reduced FMN + 2 Iron(III) chelated carboxymycobactin T (R=8 carbon, final carbon is carboxyl group) -> 2 Carboxymycobactin T (R=8 carbon, final carbon is carboxyl group) + FMN + 2 Fe2+ + 2 H+  (cytosol)

16. Carboxymycobactin secretion  to periplasm (CMCBTFtpp)
   Carboxymycobactin T (R=8 carbon, final carbon is carboxyl group) [cytosol] + H+ [periplasm] -> Carboxymycobactin T (R=8 carbon, final carbon is carboxyl group) [periplasm] + H+ [cytosol]

17. Carboxymycobactin secretion  to extracellular (CMCBTFtex)
   Carboxymycobactin T (R=8 carbon, final carbon is carboxyl group) [periplasm] + H+ [periplasm] -> Carboxymycobactin T (R=8 carbon, final carbon is carboxyl group) [extracellular space] + H+ [cytosol]

18. Carboxymycobactin Fe loading reaction  spontaneous (CMCBTFexs)
   Carboxymycobactin T (R=8 carbon, final carbon is carboxyl group) + Iron (Fe3+) -> Iron(III) chelated carboxymycobactin T (R=8 carbon, final carbon is carboxyl group)  (extracellular space)
   Genes: PP_s0001

19. Carboxymycobactin transport via ton system  extracellular (CMCBTFtonex)
   Iron(III) chelated carboxymycobactin T (R=8 carbon, final carbon is carboxyl group) [extracellular space] + H+ [periplasm] -> Iron(III) chelated carboxymycobactin T (R=8 carbon, final carbon is carboxyl group) [periplasm] + H+ [cytosol]
   Genes: PP_2590 and PP_5306 and PP_5307 and PP_5308

20. Carboxymycobactin transport via ABC system  periplasm (CMCBTFabcpp)
   ATP [cytosol] + Iron(III) chelated carboxymycobactin T (R=8 carbon, final carbon is carboxyl group) [periplasm] + H2O [cytosol] -> ADP [cytosol] + Iron(III) chelated carboxymycobactin T (R=8 carbon, final carbon is carboxyl group) [cytosol] + H+ [cytosol] + Phosphate [cytosol]
   Genes: ((PP_2593 or PP_2594) and PP_2592 and PP_2591) or (PP_2417 and PP_2416 and PP_2418)

21. Carboxymycobactin reductase  fadh (CMCBTFR1)
   FADH2 + 2 Iron(III) chelated carboxymycobactin T (R=8 carbon, final carbon is carboxyl group) -> 2 Carboxymycobactin T (R=8 carbon, final carbon is carboxyl group) + FAD + 2 Fe2+ + 2 H+  (cytosol)

22. Mycobactin secretion  to periplasm (MCBTFtpp)
   H+ [periplasm] + Mycobactin T [cytosol] -> H+ [cytosol] + Mycobactin T [periplasm]

23. Mycobactin secretion  to extracellular (MCBTFtex)
   H+ [periplasm] + Mycobactin T [periplasm] -> H+ [cytosol] + Mycobactin T [extracellular space]

24. Mycobactin Fe loading reaction  spontaneous (MCBTFUexs)
   Iron (Fe3+) + Mycobactin T -> Iron III chelated mycobactin T  (extracellular space)
   Genes: PP_s0001

25. Mycobactin transport via ton system  extracellular (MCBTFtonex)
   Iron III chelated mycobactin T [extracellular space] + H+ [periplasm] -> Iron III chelated mycobactin T [periplasm] + H+ [cytosol]
   Genes: PP_2590 and PP_5306 and PP_5307 and PP_5308

26. Mycobactin transport via ABC system  periplasm (MCBTFabcpp)
   ATP [cytosol] + Iron III chelated mycobactin T [periplasm] + H2O [cytosol] -> ADP [cytosol] + Iron III chelated mycobactin T [cytosol] + H+ [cytosol] + Phosphate [cytosol]
   Genes: ((PP_2593 or PP_2594) and PP_2592 and PP_2591) or (PP_2417 and PP_2416 and PP_2418)

27. Mycobactin reductase  fadh (MCBTFR1)
   FADH2 + 2 Iron III chelated mycobactin T -> FAD + 2 Fe2+ + 2 H+ + 2 Mycobactin T  (cytosol)

28. Ferric dicitrate reductase  flxr (FE3DCITR4)
   Flavodoxin reduced + Fe(III)dicitrate -> 2 Citrate + Flavodoxin semi oxidized + Fe2+  (cytosol)
   Genes: PP_1638 and PP_4628

29. Flavodoxin reductase (NADPH) (FLDR2)
   2 Flavodoxin semi oxidized + NADPH -> 2 Flavodoxin reduced + H+ + NADP+  (cytosol)
   Genes: PP_1638 and PP_4628

30. L ornithine 5 monooxygenase (ORN5O)
   O2 + NADH + Ornithine -> H2O + N5 hydroxyL ornithine + NAD+  (cytosol)
   Genes: PP_3796

31. Pyoverdine maduration I (PYOVDM1)
   Ferribactin Pputida KT2440 specific -> Pyoverdine precursor I  (periplasm)
   Genes: PP_4214 and PP_4215 and PP_4212

32. Pyoverdine maduration 2 (PYOVDM2)
   Pyoverdine precursor I -> Pyoverdine P putida specific  (periplasm)
   Genes: PP_4213

33. Ferrypyoverdine  dissociation reduction  Pputida specific (FE3PYOVDDR2)
   2 Ferrypyoverdine P putida KT2440 specific + Reduced pyrroloquinoline-quinone <-> 2 Fe2+ + 2 H+ + Pyrroloquinoline-quinone + 2 Pyoverdine P putida specific  (periplasm)

34. Ferrypyoverdine dissociation reduction (FE3PYOVDDR)
   Ferrypyoverdine <-> Fe2+ + Pyoverdine  (periplasm)

35. Pyoverdine export system (PYOVDtex)
   ATP [cytosol] + H2O [cytosol] + Pyoverdine [periplasm] -> ADP [cytosol] + H+ [cytosol] + Phosphate [cytosol] + Pyoverdine [extracellular space]
   Genes: PP_4211 and PP_4209 and PP_4210

36. Ferripyoverdine complex formation (FE3PYOVDL)
   Iron (Fe3+) + Pyoverdine <-> Ferrypyoverdine  (extracellular space)
   Genes: PP_s0001

37. Ferrypioverdine  no specific  Ton dependent transport (FE3PYOVDtonex)
   Ferrypyoverdine [extracellular space] + H+ [periplasm] -> Ferrypyoverdine [periplasm] + H+ [cytosol]
   Genes: (PP_0669 and PP_5306 and PP_5307 and PP_5308) or (PP_4217 and PP_5306 and PP_5307 and PP_5308) or (PP_0535 and PP_5306 and PP_5307 and PP_5308)

38. Pyoverdine export system (PYOVD2tex)
   ATP [cytosol] + H2O [cytosol] + Pyoverdine P putida specific [periplasm] -> ADP [cytosol] + H+ [cytosol] + Phosphate [cytosol] + Pyoverdine P putida specific [extracellular space]
   Genes: PP_4211 and PP_4209 and PP_4210

39. Ferripyoverdine complex formation  P putida KT2440 specific (FE3PYOVDL2)
   Iron (Fe3+) + Pyoverdine P putida specific <-> Ferrypyoverdine P putida KT2440 specific  (extracellular space)
   Genes: PP_s0001

40. Ferrypioverdine  Pputida specific  Ton dependent transport (FE3PYOVD2tonex)
   Ferrypyoverdine P putida KT2440 specific [extracellular space] + H+ [periplasm] -> Ferrypyoverdine P putida KT2440 specific [periplasm] + H+ [cytosol]
   Genes: (PP_0669 and PP_5306 and PP_5307 and PP_5308) or (PP_4217 and PP_5306 and PP_5307 and PP_5308) or (PP_0535 and PP_5306 and PP_5307 and PP_5308)

Genes: PP_4222, PP_4219, PP_4243, PP_4221, PP_4220, PP_2593, PP_2594, PP_2592, PP_2591, PP_2417, PP_2416, PP_2418, PP_s0001, PP_1638, PP_0847, PP_4646, PP_4628, PP_0669, PP_5306, PP_5307, PP_5308, PP_4217, PP_0535, PP_0236, PP_1625, PP_2590, PP_3796, PP_4211, PP_4209, PP_4210, PP_4214, PP_4215, PP_4212, PP_4213